2014_11_19_rxns_removed (marichards/methanococcus): Valine, leucine and isoleucine degradation
Organism: an organism or community that the file does not name
3 reactions and 1 gene.
The model file names no subsystems; reactions are grouped by the subsystem or pathway that their identifiers have in BiGG, VMH, KEGG or MetaCyc, so a group may be only a fragment of its pathway.

reaction | equation | compartment | EC | gene rule | PMID
rxn00806_c0: L-Leucine:2-oxoglutarate aminotransferase | 2-Oxoglutarate + L-Leucine ⇌ L-Glutamate + 4MOP | cytosol | 2.6.1.42, 2.6.1.6, 2.6.1.67 | mmp0132 | -
rxn01575_c0: L-Isoleucine:2-oxoglutarate aminotransferase | 2-Oxoglutarate + L-Isoleucine ⇌ L-Glutamate + 3MOP | cytosol | 2.6.1.42 | mmp0132 | -
rxn00903_c0: L-Valine:2-oxoglutarate aminotransferase | 2-Oxoglutarate + L-Valine ⇌ 3-Methyl-2-oxobutanoate + L-Glutamate | cytosol | 2.6.1.42, 2.6.1.6 | mmp0132 | -